Glutathione metabolism in Eggerthella lenta
Subsystem of Eggerthella_lenta_ATCC_25559 (turnbaughlab/2022_Elenta_metabolicReconstructions), a genome-scale metabolic model of Eggerthella lenta. It holds 6 reactions and 10 genes.

reaction | equation | compartment | EC | gene rule | PMID
AMPTASECG: Alanyl Aminopeptidase (Cys-Gly) | L-cysteinylglycine + H2O -> L-cysteine + Glycine | cytosol | 3.4.11.1, 3.4.11.2, 3.4.11.23 | (Eggerthella_lenta_ATCC25559.CDS.1428 or Eggerthella_lenta_ATCC25559.CDS.1749 or Eggerthella_lenta_ATCC25559.CDS.1749_CDS or Eggerthella_lenta_ATCC25559.CDS.1428_CDS) or (Eggerthella_lenta_ATCC25559.CDS.2228_CDS or Eggerthella_lenta_ATCC25559.CDS.3142 or Eggerthella_lenta_ATCC25559.CDS.2228 or Eggerthella_lenta_ATCC25559.CDS.3142_CDS) | -
GLUCYS: Gamma-glutamylcysteine synthetase | ATP + L-cysteine + L-glutamate <-> ADP + H+ + phosphate + Gamma-L-Glutamyl-L-cysteine | cytosol | 6.3.2.2 | - | -
GTHS: Glutathione synthetase | ATP + Glycine + Gamma-L-Glutamyl-L-cysteine <-> ADP + Reduced glutathione + H+ + phosphate | cytosol | 6.3.2.3 | - | -
GOR: Glutathione: 15-HPETE oxidoreductase | 15(S)-HPETE(1-) + 2 Reduced glutathione <-> Oxidized glutathione + H2O + (15S)-15-Hydroxy-5,8,11-cis-13-trans-eicosatetraenoate | cytosol | - | Eggerthella_lenta_ATCC25559.CDS.1104_CDS or Eggerthella_lenta_ATCC25559.CDS.1104 | -
GTHP: Glutathione Peroxidase | 2 Reduced glutathione + Hydrogen peroxide -> Oxidized glutathione + 2 H2O | cytosol | - | (Eggerthella_lenta_ATCC25559.CDS.1104 or Eggerthella_lenta_ATCC25559.CDS.1104_CDS) or (Eggerthella_lenta_ATCC25559.CDS.1104_CDS or Eggerthella_lenta_ATCC25559.CDS.1104) | -
GGTA: Gamma-glutamyltransferase | L-cysteinylglycine + L-glutamate -> Reduced glutathione + H2O | cytosol | - | - | -

Genes: Eggerthella_lenta_ATCC25559.CDS.1428, Eggerthella_lenta_ATCC25559.CDS.1749, Eggerthella_lenta_ATCC25559.CDS.1749_CDS, Eggerthella_lenta_ATCC25559.CDS.1428_CDS, Eggerthella_lenta_ATCC25559.CDS.2228_CDS, Eggerthella_lenta_ATCC25559.CDS.3142, Eggerthella_lenta_ATCC25559.CDS.2228, Eggerthella_lenta_ATCC25559.CDS.3142_CDS, Eggerthella_lenta_ATCC25559.CDS.1104_CDS, Eggerthella_lenta_ATCC25559.CDS.1104